AGORA2 Klebsiella pneumoniae UHKPC57: Nucleotide sugar metabolism
Organism: Klebsiella pneumoniae UHKPC57
6 reactions and 11 genes.
Reactions are grouped by the subsystem they have in other AGORA2 strains.

- D-Glucose 1-phosphate + GTP + H+ => GDP-glucose + Diphosphate in the cytoplasm. GTP:alpha-D-glucose-1-phosphate guanylyltransferase, encoded by WP_002898180.1 or HK60_RS08570.
- CDP-3,6-dideoxy-D-glucose <=> CDP-3,6-dideoxy-D-mannose in the cytoplasm. CDP-3,6-dideoxy-D-glucose 2-epimerase, encoded by HK60_RS04140.
- ADP + D-Glucose 1-phosphate + H+ <=> ADP alpha-D-glucoside(2-) + phosphate in the cytoplasm. ADP:glucose-1-phosphate adenylyltransferase, encoded by WP_004181094.1.
- dTTP + D-Glucose 1-phosphate + H+ => dTDP-glucose(2-) + Diphosphate in the cytoplasm. Glucose-1-Phosphate Thymidylyltransferase (EC 2.7.7.24), encoded by HK60_RS04155 or WP_004181646.1.
- dTDP-glucose(2-) => dTDP-4-dehydro-6-deoxy-alpha-D-glucose(2-) + H2O in the cytoplasm. DTDPglucose 4, 6-Dehydratase (EC 4.2.1.46), encoded by HK60_RS04150 or HK60_RS11430 or WP_004181645.1.
- ATP + alpha-D-Ribose 5-phosphate <=> ADP + H+ + D-Ribose 1,5-bisphosphate in the cytoplasm. ATP:D-ribose-5-phosphate 1-phosphotransferase, encoded by HK60_RS25490 or WP_002910100.1.

Genes: WP_002898180.1, HK60_RS08570, HK60_RS04140, WP_004181094.1, HK60_RS04155, WP_004181646.1, HK60_RS25490, WP_002910100.1, HK60_RS04150, HK60_RS11430, WP_004181645.1